Cardiolipin Biosynthesis CL(8:0/13:0/i-24:0/i-24:0) (SMP0671368)

Organism: Rattus norvegicus
Category: Metabolite Pathway / Metabolic
Propagated by homology from SMP0228833

Summary:
Cardiolipin (CL) is an important component of the inner mitochondrial membrane where it constitutes about 20% of the total lipid composition. It is essential for the optimal function of numerous enzymes that are involved in mitochondrial energy metabolism (Wikipedia). Cardiolipin biosynthesis occurs mainly in the mitochondria, but there also exists an alternative synthesis route for CDP-diacylglycerol that takes place in the endoplasmic reticulum. This second route may supplement this pathway. All membrane-localized enzymes are coloured dark green in the image. First, dihydroxyacetone phosphate (or glycerone phosphate) from glycolysis is used by the cytosolic enzyme glycerol-3-phosphate dehydrogenase [NAD(+)] to synthesize sn-glycerol 3-phosphate. Second, the mitochondrial outer membrane enzyme glycerol-3-phosphate acyltransferase esterifies an acyl-group to the sn-1 position of sn-glycerol 3-phosphate to form 1-acyl-sn-glycerol 3-phosphate (lysophosphatidic acid or LPA). Third, the enzyme 1-acyl-sn-glycerol-3-phosphate acyltransferase converts LPA into phosphatidic acid (PA or 1,2-diacyl-sn-glycerol 3-phosphate) by esterifying an acyl-group to the sn-2 position of the glycerol backbone. PA is then transferred to the inner mitochondrial membrane to continue cardiolipin synthesis. Fourth, magnesium-dependent phosphatidate cytidylyltransferase catalyzes the conversion of PA into CDP-diacylglycerol. Fifth, CDP-diacylglycerol--glycerol-3-phosphate 3-phosphatidyltransferase synthesizes phosphatidylglycerophosphate (PGP). Sixth, phosphatidylglycerophosphatase and protein-tyrosine phosphatase dephosphorylates PGP to form phosphatidylglycerol (PG). Last, cardiolipin synthase catalyzes the synthesis of cardiolipin by transferring a phosphatidyl group from a second CDP-diacylglycerol to PG. It requires a divalent metal cation cofactor.

References:
PMID 15057822, PMID 22673903, PMID 15489334, PMID 15632090